SRR9219993.asm1 (Gibbons-Lab/2021_microbiome_course_data): Threonine and Lysine Metabolism
Organism: an organism or community that the file does not name
18 reactions and 33 genes.
The model file names no subsystems; reactions are grouped by the subsystem or pathway that their identifiers have in BiGG, VMH, KEGG or MetaCyc, so a group may be only a fragment of its pathway.

reaction | equation | compartment | EC | gene rule | PMID
Aminopropanol dehydrogenase reversible | Aminoacetone + H+ + NADH ⇌ 1-Aminopropan-2-ol + NAD+ | cytosol | 1.1.1.75, 2.3.1.37 | k141_1997_84 | -
Aspartate kinase | L-Aspartate + ATP ⇌ 4-Phospho-L-aspartate + ADP | cytosol | 2.7.2.4 | k141_1091_2 or k141_1346_117 or k141_1997_74 | -
Aspartate-semialdehyde dehydrogenase | L-Aspartate 4-semialdehyde + NADP+ + Phosphate ⇌ 4-Phospho-L-aspartate + H+ + NADPH | cytosol | 1.2.1.11 | k141_152_74 or k141_1835_95 | -
L-allo-threonine dehydrogenase | L-Allo-threonine + NADP+ ⇌ L-2-Amino-3-oxobutanoate + H+ + NADPH | cytosol | 1.1.1.381 | k141_2627_23 | -
Homoserine dehydrogenase (NADPH) | L-Homoserine + NADP+ ⇌ L-Aspartate 4-semialdehyde + H+ + NADPH | cytosol | 1.1.1.3 | k141_1346_117 or k141_1997_74 | -
Dihydrodipicolinate synthase | L-Aspartate 4-semialdehyde + Pyruvate → 2,3-Dihydrodipicolinate + 2 H2O + H+ | cytosol | - | k141_896_33 | -
Dihydrodipicolinate reductase (NADPH) | 2,3-Dihydrodipicolinate + H+ + NADPH → NADP+ + 2,3,4,5-Tetrahydrodipicolinate | cytosol | 1.3.1.26 | k141_1346_148 or k141_215_1 | -
Tetrahydrodipicolinate succinylase | H2O + Succinyl-CoA + 2,3,4,5-Tetrahydrodipicolinate → CoA + N-Succinyl-2-L-amino-6-oxoheptanedioate | cytosol | 2.3.1.117 | k141_108_30 or k141_557_34 | -
Succinyldiaminopimelate transaminase | 2-Oxoglutarate + N-Succinyl-LL-2,6-diaminoheptanedioate ⇌ L-Glutamate + N-Succinyl-2-L-amino-6-oxoheptanedioate | cytosol | 2.6.1.17 | k141_1304_2 or k141_1315_44 or k141_1835_23 or k141_271_58 or k141_2916_134 or k141_487_14 or k141_696_24 | -
Homoserine kinase | ATP + L-Homoserine → ADP + H+ + O-Phospho-L-homoserine | cytosol | 2.7.1.39 | k141_1346_118 | -
Threonine synthase | H2O + O-Phospho-L-homoserine → Phosphate + L-Threonine | cytosol | 4.2.3.1 | k141_1346_119 | -
Threonine aldolase | L-Threonine → Acetaldehyde + Glycine | cytosol | 4.1.2.48, 4.1.2.5 | k141_3367_103 or k141_3568_48 | -
Phospho-L-threonine phosphatase (periplasmic) | H2O + L-Threonine O-3-phosphate → Phosphate + L-Threonine | periplasm | 3.1.3 | k141_1091_32 or k141_68_18 | -
Succinyl-diaminopimelate desuccinylase | H2O + N-Succinyl-LL-2,6-diaminoheptanedioate → LL-2,6-Diaminoheptanedioate + Succinate | cytosol | 3.5.1.18 | k141_621_89 or k141_896_41 | -
Diaminopimelate epimerase | LL-2,6-Diaminoheptanedioate ⇌ Meso-2,6-Diaminoheptanedioate | cytosol | 5.1.1.7 | k141_1330_26 | -
Diaminopimelate decarboxylase | Meso-2,6-Diaminoheptanedioate + H+ → CO2 + L-Lysine | cytosol | 4.1.1.20 | k141_3145_29 | -
Lysine decarboxylase | H+ + L-Lysine → 1,5-Diaminopentane + CO2 | cytosol | 4.1.1.18 | k141_108_51 or k141_2198_4 or k141_2804_2 or k141_416_14 | -
L-allo-Threonine Aldolase | L-Allo-threonine → Acetaldehyde + Glycine | cytosol | - | k141_3367_103 or k141_3568_48 | -